Alanine, aspartate and glutamate metabolism in an organism or community that the file does not name
Subsystem of gapfilled_cpd02229_c0 (C-CoMP-STC/GEM-mit1002), a genome-scale metabolic model of an organism or community that the file does not name. It holds 26 reactions and 28 genes.
The model file names no subsystems; reactions are grouped by the subsystem or pathway that their identifiers have in BiGG, VMH, KEGG or MetaCyc, so a group may be only a fragment of its pathway.

1. N-Acetyl-L-aspartate amidohydrolase, EC 3.5.1.15
   H2O + N-Acetyl-L-aspartate ⇌ Acetate + L-Aspartate  (cytosol)
   Genes: 2912

2. L-Aspartic acid:oxygen oxidoreductase (deaminating), EC 1.4.3.16, 1.4.3.2
   H2O + O2 + L-Aspartate → NH3 + H2O2 + Oxaloacetate  (cytosol)
   Genes: 2630

3. L-Aspartate:2-oxoglutarate aminotransferase, EC 2.6.1.1
   2-Oxoglutarate + L-Aspartate ⇌ L-Glutamate + Oxaloacetate  (cytosol)
   Genes: 2073 or 2183

4. L-Alanine:2-oxoglutarate aminotransferase, EC 2.6.1.2
   2-Oxoglutarate + L-Alanine ⇌ Pyruvate + L-Glutamate  (cytosol)
   Genes: 2222

5. L-Alanine:glyoxylate aminotransferase, EC 2.6.1.44
   L-Alanine + Glyoxalate ⇌ Pyruvate + Glycine  (cytosol)
   Genes: 1940 or 1527

6. L-Alanine:NAD+ oxidoreductase (deaminating), EC 1.4.1.1
   H2O + NAD + L-Alanine ⇌ NADH + NH3 + Pyruvate + H+  (cytosol)
   Genes: 2098

7. 4-aminobutyrate transaminase (pyruvate dependent), EC 2.6.1.-, 2.6.1.19, 2.6.1.96
   Pyruvate + GABA ⇌ L-Alanine + 4-Oxobutanoate  (cytosol)

8. Succinate-semialdehyde:NAD+ oxidoreductase, EC 1.2.1.16, 1.2.1.24
   H2O + NAD + 4-Oxobutanoate → NADH + Succinate + 2 H+  (cytosol)
   Genes: 3868

9. Succinate-semialdehyde:NADP+ oxidoreductase, EC 1.2.1.16, 1.2.1.79
   H2O + NADP + 4-Oxobutanoate ⇌ NADPH + Succinate + 2 H+  (cytosol)

10. 4-Aminobutanoate:2-oxoglutarate aminotransferase, EC 2.6.1.19
   2-Oxoglutarate + GABA ⇌ L-Glutamate + 4-Oxobutanoate  (cytosol)

11. L-glutamine:D-fructose-6-phosphate isomerase (deaminating), EC 2.6.1.16
   L-Glutamine + D-fructose-6-phosphate ⇌ L-Glutamate + D-Glucosamine phosphate  (cytosol)
   Genes: 3775

12. L-Glutamate:NAD+ oxidoreductase (deaminating), EC 1.4.1.2, 1.4.1.3, 1.4.1.4
   H2O + NAD + L-Glutamate ⇌ NADH + NH3 + 2-Oxoglutarate + H+  (cytosol)
   Genes: 1953

13. L-Glutamate:NADP+ oxidoreductase (deaminating), EC 1.4.1.3, 1.4.1.4
   H2O + NADP + L-Glutamate ⇌ NADPH + NH3 + 2-Oxoglutarate + H+  (cytosol)
   Genes: 3136 or 1798 or 3033 or 3034

14. L-Glutamate:NADP+ oxidoreductase (transaminating), EC 1.4.1.13
   NADP + 2 L-Glutamate ⇌ NADPH + 2-Oxoglutarate + L-Glutamine + H+  (cytosol)
   Genes: 3034 and 3033

15. L-aspartate:L-glutamine amido-ligase (AMP-forming), EC 6.3.5.4
   H2O + ATP + L-Aspartate + L-Glutamine → PPi + AMP + L-Glutamate + 2 H+ + L-Asparagine  (cytosol)
   Genes: 2756 or 1227

16. L-Glutamate:ammonia ligase (ADP-forming), EC 6.3.1.2
   ATP + NH3 + L-Glutamate → ADP + Phosphate + L-Glutamine + H+  (cytosol)
   Genes: 3079

17. L-Glutamine amidohydrolase, EC 3.5.1.2, 3.5.1.38, 6.3.5.4
   H2O + L-Glutamine → NH3 + L-Glutamate  (cytosol)
   Genes: 1414 or 2730 or 1413

18. L-glutamate 1-carboxy-lyase (4-aminobutanoate-forming), EC 4.1.1.15
   L-Glutamate + H+ → CO2 + GABA  (cytosol)
   Genes: 3575

19. (S)-1-pyrroline-5-carboxylate:NADP+ oxidoreductase, EC 1.5.1.12
   2 H2O + NADP + 1-Pyrroline-5-carboxylate ⇌ NADPH + L-Glutamate + H+  (cytosol)
   Genes: 3658 or 617

20. (S)-1-pyrroline-5-carboxylate:NAD+ oxidoreductase, EC 1.5.1.12
   2 H2O + NAD + 1-Pyrroline-5-carboxylate ⇌ NADH + L-Glutamate + H+  (cytosol)

21. L-Asparagine amidohydrolase, EC 3.5.1.1, 3.5.1.38
   H2O + L-Asparagine → NH3 + L-Aspartate  (cytosol)
   Genes: 1767

22. L-Citrulline:L-aspartate ligase (AMP-forming), EC 6.3.4.5
   ATP + L-Aspartate + Citrulline → PPi + AMP + 2 H+ + L-Argininosuccinate  (cytosol)
   Genes: 454

23. 2-(Nomega-L-arginino)succinate arginine-lyase (fumarate-forming), EC 4.3.2.1
   L-Argininosuccinate ⇌ L-Arginine + Fumarate  (cytosol)
   Genes: 453

24. L-Aspartate ammonia-lyase, EC 3.5.1.38, 4.3.1.1
   L-Aspartate ⇌ NH3 + Fumarate  (cytosol)

25. aspartate racemase, EC 5.1.1.13
   L-Aspartate ⇌ D-Aspartate  (cytosol)

26. Carbon-dioxide:ammonia ligase (ADP-forming,carbamate-phosphorylating), EC 6.3.4.16, 6.3.4.16-
   H2O + 2 ATP + CO2 + NH3 → 2 ADP + Phosphate + 3 H+ + Carbamoylphosphate  (cytosol)
   Genes: 928